AGORA 1.03 Mycobacterium avium subsp. avium ATCC 25291: Phenylalanine metabolism
Organism: Mycobacterium avium subsp. avium ATCC 25291
19 reactions and 19 genes.

1. 3-hydroxycinnamate hydroxylase (3HCINNMH), EC 1.14.13.127
   3-hydroxycinnamic acid + proton + Nicotinamide adenine dinucleotide - reduced + O2 -> 2,3-dihydroxicinnamic acid + Water + Nicotinamide adenine dinucleotide  (cytosol)
   Genes: g.2261.peg.4140

2. 2,3-dihydroxycinnamate 1,2-dioxygenase (DHCINDO), EC 1.13.11.16
   2,3-dihydroxicinnamic acid + O2 -> proton + 2-hydroxy-6-ketononatrienedioate  (cytosol)
   Genes: g.2261.peg.4096

3. 3-(3-hydroxy-phenyl)propionate hydroxylase (3HPPPNH), EC 1.14.13.127
   3-(3-hydroxy-phenyl)propionate + proton + Nicotinamide adenine dinucleotide - reduced + O2 -> 3-(2,3-Dihydroxyphenyl)propanoate + Water + Nicotinamide adenine dinucleotide  (cytosol)
   Genes: g.2261.peg.4140

4. 2,3-dihydroxypheylpropionate 1,2-dioxygenase (HPPPNDO), EC 1.13.11.16
   3-(2,3-Dihydroxyphenyl)propanoate + O2 -> proton + 2-Hydroxy-6-oxonona-2,4-diene-1,9-dioate  (cytosol)
   Genes: g.2261.peg.4096

5. 3-deoxy-D-arabino-heptulosonate 7-phosphate synthetase (DDPA), EC 2.5.1.54
   D-Erythrose 4-phosphate + Water + Phosphoenolpyruvate -> 2-Dehydro-3-deoxy-D-arabino-heptonate 7-phosphate + hydrogenphosphate  (cytosol)
   Genes: g.2261.peg.1933 and g.2261.peg.140 and unknown gene

6. 3-dehydroquinate synthase (DHQS), EC 4.2.3.4
   2-Dehydro-3-deoxy-D-arabino-heptonate 7-phosphate -> 3-Dehydroquinate + hydrogenphosphate  (cytosol)
   Genes: g.2261.peg.2581

7. 3-dehydroquinate dehydratase, irreversible (DHQTi), EC 4.2.1.10
   3-Dehydroquinate -> 3-Dehydroshikimate + Water  (cytosol)
   Genes: g.2261.peg.2709

8. shikimate dehydrogenase (SHK3Dr), EC 1.1.1.25, 1.1.1.282
   3-Dehydroshikimate + proton + Nicotinamide adenine dinucleotide phosphate - reduced <-> Nicotinamide adenine dinucleotide phosphate + Shikimate  (cytosol)
   Genes: g.2261.peg.2321

9. shikimate kinase (SHKK), EC 2.7.1.71
   ATP + Shikimate -> ADP + proton + Shikimate 5-phosphate  (cytosol)
   Genes: 553481.3.peg.2827

10. 3-phosphoshikimate 1-carboxyvinyltransferase (PSCVT), EC 2.5.1.19
   Phosphoenolpyruvate + Shikimate 5-phosphate <-> 5-O-(1-Carboxyvinyl)-3-phosphoshikimate + hydrogenphosphate  (cytosol)
   Genes: 553481.3.peg.3578

11. chorismate synthase (CHORS), EC 4.2.3.5
   5-O-(1-Carboxyvinyl)-3-phosphoshikimate -> chorismate + hydrogenphosphate  (cytosol)
   Genes: 553481.3.peg.2828

12. chorismate mutase (CHORM), EC 5.4.99.5
   chorismate -> Prephenate  (cytosol)
   Genes: 553481.3.peg.896

13. L-arogenate:2-oxoglutarate aminotransferase (LARGNAT)
   L-Arogenate + Oxaloacetate <-> L-aspartate(1-) + Prephenate  (cytosol)
   Genes: 553481.3.peg.256 or 553481.3.peg.2605 or 553481.3.peg.3816 or 553481.3.peg.4214

14. prephenate dehydratase (PPNDH), EC 4.2.1.51, 4.2.1.91
   proton + Prephenate -> carbon dioxide + Water + keto-phenylpyruvate  (cytosol)
   Genes: 553481.3.peg.192

15. Phenylalanine Transaminase (PHETA1), EC 2.6.1.1, 2.6.1.5, 2.6.1.57
   2-Oxoglutarate + L-phenylalanine <-> L-glutamate(1-) + keto-phenylpyruvate  (cytosol)
   Genes: 553481.3.peg.256 or 553481.3.peg.2605 or 553481.3.peg.3816

16. Melilotate 3-monooxygenase (MELTOX)
   proton + Melilotate + Nicotinamide adenine dinucleotide - reduced + O2 -> 3-(2,3-Dihydroxyphenyl)propanoate + Water + Nicotinamide adenine dinucleotide  (cytosol)
   Genes: g.2261.peg.4140

17. 2-oxopent-4-enoate hydratase (OP4ENH), EC 4.2.1.80
   Water + 2-Oxopent-4-enoate -> 4-Hydroxy-2-oxopentanoate  (cytosol)
   Genes: g.2261.peg.4116

18. 4-hydroxy-2-oxopentanoate aldolase (HOPNTAL), EC 4.1.2, 4.1.2.n4, 4.1.3.39
   4-Hydroxy-2-oxopentanoate -> acetaldehyde + pyruvate  (cytosol)
   Genes: g.2261.peg.4453 or g.2261.peg.4453

19. L-Phenylalanine Carboxy-Lyase (PHYCBOXL), EC 4.1.1.28, 4.1.1.53
   proton + L-phenylalanine -> carbon dioxide + 2-phenylethanaminium  (cytosol)
   Genes: g.2261.peg.1719